One subsystem of EMBL GEMs Pseudoxanthomonas mexicana CCH9 G4, a genome-scale metabolic model of Pseudoxanthomonas mexicana CCH9 G4: 41 reactions and 32 genes.
The model file names no subsystems; reactions are grouped by the subsystem or pathway that their identifiers have in BiGG, VMH, KEGG or MetaCyc, so a group may be only a fragment of its pathway.

1. 2 Phosphoglycolate transport inout via proton symport
   H+ [extracellular space] + 2-Phosphoglycolate [extracellular space] <-> 2-Phosphoglycolate [cytosol] + H+ [cytosol]

2. 4 aminobenzoate extracellular to cytosol
   4-Aminobenzoate [extracellular space] <-> 4-Aminobenzoate [cytosol]

3. Adenosine transport in via proton symport
   Adenosine [extracellular space] + H+ [extracellular space] -> Adenosine [cytosol] + H+ [cytosol]
   Genes: WP_062358406.1

4. L aspartate reversible transport via proton symport
   L-Aspartate [extracellular space] + H+ [extracellular space] <-> L-Aspartate [cytosol] + H+ [cytosol]
   Genes: WP_062355487.1

5. Cadmium transport out via ABC system, EC 3.6.3.46
   ATP [cytosol] + Cadmium [cytosol] + H2O [cytosol] -> ADP [cytosol] + H+ [cytosol] + Phosphate [cytosol] + Cadmium [extracellular space]
   Genes: WP_062351924.1

6. Cadminum transport out via antiport
   Cadmium [cytosol] + H+ [extracellular space] + Potassium [extracellular space] -> H+ [cytosol] + Potassium [cytosol] + Cadmium [extracellular space]
   Genes: WP_062351941.1

7. Cobalt (Co+2) transport via diffusion (extracellular to cytoplasm)
   Co2+ [cytosol] <-> Co2+ [extracellular space]
   Genes: WP_062351240.1

8. Chromate transport out via proton antiport
   H+ [extracellular space] + Chromate [cytosol] -> H+ [cytosol] + Chromate [extracellular space]

9. Copper export via ATPase, EC 3.6.3.4
   ATP [cytosol] + Cu2+ [cytosol] + H2O [cytosol] -> ADP [cytosol] + H+ [cytosol] + Phosphate [cytosol] + Cu2+ [extracellular space]
   Genes: WP_028839823.1 or WP_054665559.1 or WP_081420136.1

10. Cytidine transport in via proton symport
   Cytidine [extracellular space] + H+ [extracellular space] -> Cytidine [cytosol] + H+ [cytosol]
   Genes: WP_062358406.1

11. Dextrin transport in via proton symport
   H+ [extracellular space] + Dextrin [extracellular space] -> H+ [cytosol] + Dextrin [cytosol]

12. Iron (II) transport via ABC system
   ATP [cytosol] + H2O [cytosol] + Fe2+ [extracellular space] -> ADP [cytosol] + Fe2+ [cytosol] + H+ [cytosol] + Phosphate [cytosol]
   Genes: WP_083537890.1

13. Iron (III) transport via ABC system, EC 3.6.3.30
   ATP [cytosol] + H2O [cytosol] + Fe3+ [extracellular space] -> ADP [cytosol] + Fe3+ [cytosol] + H+ [cytosol] + Phosphate [cytosol]
   Genes: WP_083537890.1

14. D-fructose transport in via proton symport (periplasm)
   D-Fructose [periplasm] + H+ [periplasm] -> D-Fructose [cytosol] + H+ [cytosol]
   Genes: WP_062351385.1

15. Fumarate reversible transport via symport
   Fumarate [extracellular space] + H+ [extracellular space] <-> Fumarate [cytosol] + H+ [cytosol]
   Genes: WP_062355718.1

16. D-galactonate transport via proton symport, reversible
   D-Galactonate [extracellular space] + H+ [extracellular space] <-> D-Galactonate [cytosol] + H+ [cytosol]

17. D galactose transport in via proton symport
   D-Galactose [extracellular space] + H+ [extracellular space] -> D-Galactose [cytosol] + H+ [cytosol]
   Genes: WP_062350795.1

18. L glutamate transport via proton symport  reversible
   L-Glutamate [extracellular space] + H+ [extracellular space] <-> L-Glutamate [cytosol] + H+ [cytosol]
   Genes: WP_062355487.1 or WP_062355718.1

19. Na+/glutamate symport
   L-Glutamate [extracellular space] + Sodium [extracellular space] -> L-Glutamate [cytosol] + Sodium [cytosol]
   Genes: WP_062354312.1 or WP_062355487.1 or WP_062355718.1

20. Glycine betaine transport via proton symport, reversible
   Glycine betaine [extracellular space] + H+ [extracellular space] <-> Glycine betaine [cytosol] + H+ [cytosol]

21. Hexadecanoate transport via proton symport
   H+ [periplasm] + Hexadecanoate (n-C16:0) [periplasm] -> H+ [cytosol] + Hexadecanoate (n-C16:0) [cytosol]
   Genes: WP_062354429.1 or WP_062357361.1

22. Ydroxyphenylacetate transport in via proton symporter
   H+ [extracellular space] + 4-Hydroxyphenylacetate [extracellular space] <-> H+ [cytosol] + 4-Hydroxyphenylacetate [cytosol]

23. Potassium ABC transporter, EC 3.6.3.12
   ATP [cytosol] + H2O [cytosol] + Potassium [extracellular space] -> ADP [cytosol] + H+ [cytosol] + Potassium [cytosol] + Phosphate [cytosol]
   Genes: WP_062358475.1 and WP_062358476.1 and WP_062358477.1

24. L malate reversible transport via proton symport
   H+ [extracellular space] + L-Malate [extracellular space] <-> H+ [cytosol] + L-Malate [cytosol]
   Genes: WP_062355718.1

25. Malate transport via diffusion (periplasm to cytosol)
   H+ [periplasm] + L-Malate [periplasm] <-> H+ [cytosol] + L-Malate [cytosol]

26. MALTHPabc
   ATP [cytosol] + H2O [cytosol] + Maltoheptaose [extracellular space] -> ADP [cytosol] + H+ [cytosol] + Maltoheptaose [cytosol] + Phosphate [cytosol]

27. MAN1P transport inout via proton symport
   H+ [extracellular space] + D-Mannose 1-phosphate [extracellular space] <-> H+ [cytosol] + D-Mannose 1-phosphate [cytosol]

28. Magnesium transport in/out via permease (no H+)
   Magnesium [extracellular space] -> Magnesium [cytosol]
   Genes: WP_062351240.1 or WP_062352188.1 or WP_062356975.1

29. Nickel transport via ABC system, EC 3.6.3.24
   ATP [cytosol] + H2O [cytosol] + Nickel [extracellular space] -> ADP [cytosol] + H+ [cytosol] + Nickel [cytosol] + Phosphate [cytosol]

30. Octadecanoate transport via proton symport
   H+ [periplasm] + Octadecanoate (n-C18:0) [periplasm] -> H+ [cytosol] + Octadecanoate (n-C18:0) [cytosol]
   Genes: WP_062358242.1

31. Octadecenoate transport via proton symport
   H+ [periplasm] + Octadecenoate (n-C18:1) [periplasm] -> H+ [cytosol] + Octadecenoate (n-C18:1) [cytosol]
   Genes: WP_062358242.1

32. Phosphate transport via ABC system, EC 3.6.3.27
   ATP [cytosol] + H2O [cytosol] + Phosphate [extracellular space] -> ADP [cytosol] + H+ [cytosol] + 2 Phosphate [cytosol]
   Genes: WP_083537604.1 or (WP_062354960.1 and WP_062354964.1 and WP_062354967.1 and WP_062354974.1)

33. Putrescine transport via ABC system, EC 3.6.3.31
   ATP [cytosol] + H2O [cytosol] + Putrescine [extracellular space] -> ADP [cytosol] + H+ [cytosol] + Phosphate [cytosol] + Putrescine [cytosol]
   Genes: WP_062354534.1 and WP_062356725.1 and WP_062356943.1 and WP_062356945.1

34. SKMt2
   H+ [extracellular space] + Shikimate [extracellular space] <-> H+ [cytosol] + Shikimate [cytosol]
   Genes: WP_062356753.1

35. Spermidine transport in via proton symport
   H+ [periplasm] + Spermidine [periplasm] -> H+ [cytosol] + Spermidine [cytosol]

36. Sulfur diffusion
   Sulfur [extracellular space] <-> Sulfur [cytosol]
   Genes: none (spontaneous)

37. Thymidine transport in via proton symport
   H+ [extracellular space] + Thymidine [extracellular space] -> H+ [cytosol] + Thymidine [cytosol]
   Genes: WP_062358406.1

38. L threonine reversible transport via proton symport
   H+ [extracellular space] + L-Threonine [extracellular space] <-> H+ [cytosol] + L-Threonine [cytosol]
   Genes: WP_062358337.1

39. Urate permease
   H+ [extracellular space] + Urate [extracellular space] <-> H+ [cytosol] + Urate [cytosol]

40. Xylotriose ABC transport
   ATP [cytosol] + H2O [cytosol] + Xylotriose [extracellular space] -> ADP [cytosol] + H+ [cytosol] + Phosphate [cytosol] + Xylotriose [cytosol]

41. Zinc transport out via antiport
   Zinc [cytosol] + H+ [extracellular space] + Potassium [extracellular space] -> H+ [cytosol] + Potassium [cytosol] + Zinc [extracellular space]
   Genes: WP_062351941.1

Genes: WP_062358406.1, WP_062355487.1, WP_062351924.1, WP_062351941.1, WP_062351240.1, WP_028839823.1, WP_054665559.1, WP_081420136.1, WP_083537890.1, WP_062351385.1, WP_062355718.1, WP_062350795.1, WP_062354312.1, WP_062354429.1, WP_062357361.1, WP_062358475.1, WP_062358476.1, WP_062358477.1, WP_062352188.1, WP_062356975.1, WP_062358242.1, WP_083537604.1, WP_062354960.1, WP_062354964.1, WP_062354967.1, WP_062354974.1, WP_062354534.1, WP_062356725.1, WP_062356943.1, WP_062356945.1, WP_062356753.1, WP_062358337.1

Subsystem: Transport